A KEGG organism pathway
Organism: Rhodospirillum rubrum F11 (Prokaryotes > Bacteria > Alphaproteobacteria > Rhodospirillum)
Derived from the reference map by orthology, which does not show that the pathway is active here.

## Reactions
* Acrylamide => Acrylic acid. Acrylic acid + Ammonia <=> Acrylamide + H2O (R05551, EC 3.5.1.4). Catalysed by amidase: F11_05070.
* 2-Phenylacetamide => Phenylacetic acid. 2-Phenylacetamide + H2O <=> Phenylacetic acid + Ammonia (R02540, EC 3.5.1.4). Catalysed by amidase: F11_05070.

Name of this pathway: Styrene degradation - Rhodospirillum rubrum F11
KEGG pathway rrf00643
Class: Metabolism > Xenobiotics biodegradation and metabolism
